Pyrimidine metabolism in an organism or community that the file does not name
Subsystem of S35_minglc_871_04-11-2021 (andreas-wagner-uzh/community-assembly-2022), a genome-scale metabolic model of an organism or community that the file does not name. It holds 9 reactions.
The model file names no subsystems; reactions are grouped by the subsystem or pathway that their identifiers have in BiGG, VMH, KEGG or MetaCyc, so a group may be only a fragment of its pathway.

1. dCTP aminohydrolase (R02325)
   H2O + dCTP -> NH3 + dutp  (cytosol)

2. dCTP aminohydrolase (dUMP-forming) (R07307)
   2 H2O + dCTP -> PPi + NH3 + dump  (cytosol)

3. N-Carbamoyl-beta-alanine amidohydrolase (R00905)
   H2O + 3-Ureidopropanoate -> CO2 + NH3 + ala-B  (cytosol)

4. ITP:uridine 5'-phosphotransferase (R00970)
   ITP + uri -> IDP + ump  (cytosol)

5. UDP diphosphohydrolase (R00155)
   H2O + udp -> Phosphate + ump  (cytosol)

6. dTTP:uridine 5'-phosphotransferase (R02097)
   uri + TTP -> ump + dTDP  (cytosol)

7. dTDP diphosphohydrolase (R02092)
   H2O + dTDP -> Phosphate + dtmp  (cytosol)

8. Uridine:orthophosphate ribosyltransferase (R01876)
   Phosphate + uri <-> ura + Ribose 1-phosphate  (cytosol)

9. (S)-Dihydroorotate:oxygen oxidoreductase (R01867)
   O2 + dhor-S <-> H2O2 + orot  (cytosol)